One subsystem of filtered-Reactions.tbl (DriesClose/Validation-PaRMMoSaHN), a genome-scale metabolic model of an organism or community that the file does not name: 13 reactions and 3 genes.

- H2O + GTP -> 2 H+ + Formate + 7,8-Dihydroneopterin 3'-triphosphate in the cytosol. GTP 7,8-8,9-dihydrolase (EC 3.5.4.16), encoded by EABAIN_06155. KEGG R00424; MetaNetX MNXR100453.
- H2O + Formamidopyrimidine nucleoside triphosphate <-> H+ + Formate + 2,5-Diaminopyrimidine nucleoside triphosphate in the cytosol. formamidopyrimidine nucleoside triphosphate amidohydrolase (EC 3.5.4.16), encoded by EABAIN_06155. MetaNetX MNXR105382.
- 2,5-Diaminopyrimidine nucleoside triphosphate <-> 2,5-Diamino-6-(5'-triphosphoryl-3',4'-trihydroxy-2'-oxopentyl)- amino-4-oxopyrimidine in the cytosol. 2,5-Diaminopyrimidine nucleoside triphosphate mutase (EC 3.5.4.16), encoded by EABAIN_06155. KEGG R05048; MetaNetX MNXR105383.
- 2,5-Diamino-6-(5'-triphosphoryl-3',4'-trihydroxy-2'-oxopentyl)- amino-4-oxopyrimidine -> H2O + 7,8-Dihydroneopterin 3'-triphosphate in the cytosol. 2-Amino-4-hydroxy-6-(erythro-1,2,3-trihydroxypropyl) dihydropteridine triphosphate hydrolase (EC 3.5.4.16), encoded by EABAIN_06155. KEGG R04639; MetaNetX MNXR105370.
- H2O + GTP -> H+ + Formamidopyrimidine nucleoside triphosphate in the cytosol. GTP 8,9-hydrolase (EC 3.5.4.16), encoded by EABAIN_06155. MetaNetX MNXR105308.
- ATP + L-Glutamate + 10-Formyltetrahydrofolate -> Phosphate + H+ + ADP + 10-Formyl-THF-L-glutamate in the cytosol. 10-Formyltetrahydrofolate:L-glutamate ligase (ADP-forming) (EC 6.3.2.12), encoded by EABAIN_06170. MetaNetX MNXR107108.
- ATP + L-Glutamate + Dihydropteroate -> Phosphate + H+ + ADP + Dihydrofolate in the cytosol. 7,8-dihydropteroate:L-glutamate ligase (ADP-forming) (EC 6.3.2.12), encoded by EABAIN_06170. MetaNetX MNXR97403.
- NAD + Tetrahydrofolate <-> H+ + NADH + Dihydrofolate in the cytosol. 5,6,7,8-Tetrahydrofolate:NAD+ oxidoreductase (EC 1.5.1.3, 1.5.1.4), encoded by EABAIN_06130. KEGG R00936; MetaNetX MNXR97402.
- NADP + Tetrahydrofolate <-> H+ + NADPH + Dihydrofolate in the cytosol. 5,6,7,8-Tetrahydrofolate:NADP+ oxidoreductase (EC 1.5.1.3, 1.5.1.4), encoded by EABAIN_06130. KEGG R00939; MetaNetX MNXR97401.
- NAD + Dihydrofolate <-> H+ + NADH + Folate in the cytosol. Dihydrofolate:NAD+ oxidoreductase (EC 1.5.1.3, 1.5.1.4), encoded by EABAIN_06130. KEGG R02235; MetaNetX MNXR97399.
- H+ + NADPH + Folate -> NADP + Dihydrofolate in the cytosol. Dihydrofolate:NADP+ oxidoreductase (EC 1.5.1.3, 1.5.1.4), encoded by EABAIN_06130. KEGG R02236; MetaNetX MNXR97400.
- 2 H+ + 2 NADPH + Folate -> 2 NADP + Tetrahydrofolate in the cytosol. 5,6,7,8-tetrahydrofolate:NADP+ oxidoreductase (EC 1.5.1.3, 1.5.1.4), encoded by EABAIN_06130. KEGG R00940; MetaNetX MNXR104810.
- 2 H+ + 2 NADH + Folate -> 2 NAD + Tetrahydrofolate in the cytosol. 5,6,7,8-Tetrahydrofolate:NAD+ oxidoreductase (EC 1.5.1.3, 1.5.1.4), encoded by EABAIN_06130. KEGG R00937; MetaNetX MNXR104809.

Genes: EABAIN_06155, EABAIN_06130, EABAIN_06170

Subsystem: FOLATE-SYN-GS1